Glutathione metabolism in Homo sapiens
Subsystem of blankName (saracardoso/Metabolic_Models), a genome-scale metabolic model of Homo sapiens. It holds 17 reactions and 33 genes.

reaction | equation | compartment | EC | gene rule | PMID
MAR03933 | formylglutathione + H+ + NADH => hydroxymethylglutathione + NAD+ | cytosol | 1.1.1.284 | ADH5 | 18288723 Closed in the default model.
MAR03937 | formylglutathione + H2O => formate + GSH + H+ | cytosol | 3.1.2.12 | ESD | 18288723 Closed in the default model.
MAR04116 | 2 GSH + H2O2 => GSSG + 2 H2O | cytosol | 1.11.1.9, 1.11.1.15 | GPX7 or PRDX1 or PRDX6 or PRDX5 or GPX8 or PRDX3 or GPX4 or PRDX2 or GPX2 or GPX6 or GPX3 or GPX5 or GPX1 | 12427732, 2229017, 25178, 28781, 4209402, 6882790, 7437054 Closed in the default model.
MAR03868 | GSSG + H+ + NADH => 2 GSH + NAD+ | cytosol | 1.8.1.7 | GSR | 10781871, 12821209, 237878, 31912, 4380255, 8981046, 9621574
MAR04175 | GSH + H2O => cys-gly + glutamate | cytosol | 2.3.2.2, 3.4.11.4 | GGT5 or GGT1 or GGTLC2 or GGT7 or GGT2P or GGT6 or GGTLC3 | 1968061, 3511062 Closed in the default model.
MAR04328 | cys-gly + H2O => cysteine + glycine | cytosol | 3.4.11.1, 3.4.11.2 | LAP3 or NPEPPS or ANPEP | 16189153, 9751082 Closed in the default model.
MAR04324 | ATP + cysteine + glutamate => ADP + gamma-glutamyl-cysteine + H+ + Pi | cytosol | 6.3.2.2 | GCLC and GCLM | 10218110, 10978506
MAR04326 | ATP + gamma-glutamyl-cysteine + glycine => ADP + GSH + H+ + Pi | cytosol | 6.3.2.3 | GSS | 10978506, 11080313, 2888673 Closed in the default model.
MAR08769 | alanine [cytosol] + GSH [cytosol] => (5-L-glutamyl)-L-amino acid [extracellular] + cys-gly [extracellular] | several | 2.3.2.2 | GGT5 or GGT1 or GGTLC2 or GGT7 or GGT2P or GGTLC1 or GGT6 | - Closed in the default model.
MAR08770 | (5-L-glutamyl)-L-amino acid [extracellular] => 5-oxoproline [cytosol] + alanine [cytosol] | several | 2.3.2.4 | GGCT or GGACT | - Closed in the default model.
MAR03889 | 5-oxoproline + ATP + 2 H2O => ADP + glutamate + H+ + Pi | cytosol | 3.5.2.9 | OPLAH | 10078874, 9516961 Closed in the default model.
MAR04329 | cys-gly + H2O => cysteine + glycine | extracellular | 3.4.11.1, 3.4.11.2 | LAP3 or NPEPPS or ANPEP | 16189153, 9751082 Closed in the default model.
MAR04708 | gamma-glutamyl-cysteine => 5-oxoproline + cysteine | cytosol | 2.3.2.4 | GGCT or GGACT | 6137189
MAR04120 | 2 GSH + H2O2 => GSSG + 2 H2O | extracellular | 1.11.1.9, 1.11.1.15 | GPX7 or PRDX1 or PRDX6 or PRDX5 or GPX8 or PRDX3 or GPX4 or PRDX2 or GPX2 or GPX6 or GPX3 or GPX5 or GPX1 | 12427732, 2229017, 25178, 28781, 4209402, 6882790, 7437054
MAR04176 | GSH + H2O => cys-gly + glutamate | extracellular | 2.3.2.2, 3.4.11.4 | GGT5 or GGT1 or GGTLC2 or GGT7 or GGT2P or GGT6 or GGTLC3 | 1968061, 3511062
MAR03869 | GSSG + H+ + NADH => 2 GSH + NAD+ | mitochondria | 1.8.1.7 | GSR | 10781871, 12821209, 237878, 31912, 4380255, 8981046, 9621574
MAR04121 | 2 GSH + H2O2 => GSSG + 2 H2O | mitochondria | 1.11.1.9, 1.11.1.15 | GPX7 or PRDX1 or PRDX6 or PRDX5 or GPX8 or PRDX3 or GPX4 or PRDX2 or GPX2 or GPX6 or GPX3 or GPX5 or GPX1 | 12427732, 2229017, 25178, 28781, 4209402, 6882790, 7437054 Closed in the default model.